SRR9205657.asm1 (Gibbons-Lab/2021_microbiome_course_data): Valine, leucine, and isoleucine metabolism
Organism: an organism or community that the file does not name
21 reactions and 22 genes.
The model file names no subsystems; reactions are grouped by the subsystem or pathway that their identifiers have in BiGG, VMH, KEGG or MetaCyc, so a group may be only a fragment of its pathway.

1. L 3 aminoisobutyrate transaminase (3AIBT2)
   L-Alanine + (S)-Methylmalonate semialdehyde ⇌ L-3-Amino-isobutanoate + Pyruvate  (cytosol)
   Genes: k141_13_14

2. 2-aceto-2-hydroxybutanoate synthase (ACHBS), EC 2.2.1.6
   2-Oxobutanoate + H+ + Pyruvate → (S)-2-Aceto-2-hydroxybutanoate + CO2  (cytosol)
   Genes: k141_106_23 or k141_54_5 or k141_8_104 or (k141_146_42 and k141_54_5) or (k141_146_42 and k141_8_104)

3. Ketol-acid reductoisomerase (2-Acetolactate) (KARA2), EC 1.1.1.86
   (S)-2-Aceto-2-hydroxybutanoate + H+ + Nicotinamide adenine dinucleotide phosphate - reduced ⇌ (R)-2,3-Dihydroxy-3-methylpentanoate + Nicotinamide adenine dinucleotide phosphate  (cytosol)
   Genes: k141_8_107

4. Dihydroxy-acid dehydratase (2,3-dihydroxy-3-methylpentanoate) (DHAD2), EC 4.2.1.9
   (R)-2,3-Dihydroxy-3-methylpentanoate → (S)-3-Methyl-2-oxopentanoate + H2O  (cytosol)
   Genes: k141_8_103

5. Isoleucine transaminase (ILETA), EC 2.6.1.42
   2-Oxoglutarate + L-Isoleucine ⇌ (S)-3-Methyl-2-oxopentanoate + L-Glutamate  (cytosol)
   Genes: k141_45_17

6. Leucine transaminase (LEUTA), EC 2.6.1.42, 2.6.1.6, 2.6.1.67
   2-Oxoglutarate + L-Leucine ⇌ 4-Methyl-2-oxopentanoate + L-Glutamate  (cytosol)
   Genes: k141_45_17

7. Leucine transaminase (irreversible) (LEUTAi), EC 2.6.1.42, 2.6.1.6, 2.6.1.67
   4-Methyl-2-oxopentanoate + L-Glutamate → 2-Oxoglutarate + L-Leucine  (cytosol)
   Genes: k141_45_58

8. Valine transaminase (VALTA), EC 2.6.1.42, 2.6.1.6
   2-Oxoglutarate + L-Valine ⇌ 3-Methyl-2-oxobutanoate + L-Glutamate  (cytosol)
   Genes: k141_45_17 or k141_97_172

9. 2-isopropylmalate synthase (IPPS), EC 2.3.3.13
   3-Methyl-2-oxobutanoate + Acetyl-CoA + H2O → 3-Carboxy-3-hydroxy-4-methylpentanoate + Coenzyme A + H+  (cytosol)
   Genes: k141_145_2 or k141_145_5

10. 2-isopropylmalate hydratase (IPPMIb), EC 4.2.1.33
   2-Isopropylmaleate + H2O ⇌ 3-Carboxy-3-hydroxy-4-methylpentanoate  (cytosol)
   Genes: k141_145_3 or k141_145_4 or (k141_145_3 and k141_145_4)

11. Valine-pyruvate aminotransferase (VPAMTr), EC 2.6.1.66
   3-Methyl-2-oxobutanoate + L-Alanine ⇌ Pyruvate + L-Valine  (cytosol)
   Genes: k141_128_92 or k141_41_242

12. Acetolactate synthase (ACLS), EC 2.2.1.6
   H+ + 2 Pyruvate → (S)-2-Acetolactate + CO2  (cytosol)
   Genes: k141_106_23 or k141_54_5 or k141_8_104 or (k141_146_42 and k141_54_5) or (k141_146_42 and k141_8_104)

13. Ketol-acid reductoisomerase (2,3-dihydroxy-3-methylbutanoate) (KARA1), EC 1.1.1.383, 1.1.1.86
   (R)-2,3-Dihydroxy-3-methylbutanoate + Nicotinamide adenine dinucleotide phosphate ⇌ (S)-2-Acetolactate + H+ + Nicotinamide adenine dinucleotide phosphate - reduced  (cytosol)
   Genes: k141_8_107

14. Dihydroxy-acid dehydratase (2,3-dihydroxy-3-methylbutanoate) (DHAD1), EC 4.2.1.9
   (R)-2,3-Dihydroxy-3-methylbutanoate → 3-Methyl-2-oxobutanoate + H2O  (cytosol)
   Genes: k141_8_103

15. IBHH
   2 methylbutyraldehyde + Nicotinamide adenine dinucleotide - reduced ⇌ H+ + Isobutanol + Nicotinamide adenine dinucleotide  (cytosol)
   Genes: k141_128_31

16. 3-isopropylmalate dehydrogenase (IPMD), EC 1.1.1.85
   3-Carboxy-2-hydroxy-4-methylpentanoate + Nicotinamide adenine dinucleotide → 3-Carboxy-4-methyl-2-oxopentanoate + H+ + Nicotinamide adenine dinucleotide - reduced  (cytosol)
   Genes: k141_145_6 or k141_8_111

17. 2-Oxo-4-methyl-3-carboxypentanoate decarboxylation (OMCDC), EC 1.1.1.85
   3-Carboxy-4-methyl-2-oxopentanoate + H+ → 4-Methyl-2-oxopentanoate + CO2  (cytosol)
   Genes: k141_145_6 or k141_8_111 (can also be spontaneous)

18. 3-isopropylmalate dehydratase (IPPMIa), EC 4.2.1.33
   3-Carboxy-2-hydroxy-4-methylpentanoate ⇌ 2-Isopropylmaleate + H2O  (cytosol)
   Genes: k141_145_3 or k141_145_4 or (k141_145_3 and k141_145_4)

19. Isovaleryl CoA synthetase (IVCS)
   3-Methylbutanoic acid + ATP + Coenzyme A → AMP + Isovaleryl-CoA + Diphosphate  (cytosol)
   Genes: k141_4_41

20. L-threonine deaminase (THRD_L), EC 4.3.1.19
   L-Threonine → 2-Oxobutanoate + Ammonium  (cytosol)
   Genes: k141_106_9 or k141_78_36 or k141_8_104

21. Isoleucine biosynthesi step i (ilvg)
   2-Oxobutanoate + Hydroxy ethyl Thiamin diphosphate → (S)-2-Aceto-2-hydroxybutanoate + Thiamine diphosphate  (cytosol)
   Genes: k141_8_104